EMBL GEMs Fructobacillus durionis DSM 19113: Transport, Outer Membrane
Organism: Fructobacillus durionis DSM 19113
3 reactions.
The model file names no subsystems; reactions are grouped by the subsystem or pathway that their identifiers have in BiGG, VMH, KEGG or MetaCyc, so a group may be only a fragment of its pathway.

reaction | equation | compartment | EC | gene rule | PMID
2DHGLCNtex: Ketogluconate transport via diffusion  extracellular to periplasm | 2-Dehydro-D-gluconate [extracellular space] ⇌ 2-Dehydro-D-gluconate [periplasm] | several | - | - | -
CATECHOLtex: Catechol transport via diffusion  extracellular to periplasm | Catechol [extracellular space] ⇌ Catechol [periplasm] | several | - | - | -
URItex: Uridine transport via diffusion (extracellular to periplasm) | Uridine [extracellular space] ⇌ Uridine [periplasm] | several | - | - | -